filtered-Reactions.tbl (DriesClose/Validation-PaRMMoSaHN): TCA cycle VII (acetate-producers)
Organism: an organism or community that the file does not name
8 reactions and 4 genes.

1. (S)-malate hydro-lyase (fumarate-forming) (rxn00799_c0), EC 4.2.1.2
   L-Malate ⇌ H2O + Fumarate  (cytosol)
   Genes: HFBJIN_12180 or HFBJIN_16740 or HFBJIN_16900

2. citrate hydroxymutase (rxn00973_c0), EC 4.2.1.3, 4.2.1.4
   Citrate ⇌ Isocitrate  (cytosol)
   Genes: HFBJIN_00395

3. isocitrate hydro-lyase (cis-aconitate-forming) (rxn01388_c0), EC 4.2.1.3, 4.2.1.4
   Isocitrate ⇌ H2O + cis-Aconitate  (cytosol)
   Genes: HFBJIN_00395

4. citrate hydro-lyase (cis-aconitate-forming) (rxn00974_c0), EC 4.2.1.3, 4.2.1.4
   Citrate ⇌ H2O + cis-Aconitate  (cytosol)
   Genes: HFBJIN_00395

5. isocitrate hydro-lyase (cis-aconitate-forming) (rxn15280_c0), EC 4.2.1.3, 4.2.1.4
   D-threo-Isocitric acid ⇌ H2O + cis-Aconitate  (cytosol)
   Genes: HFBJIN_00395

6. isocitrate hydro-lyase (cis-aconitate-forming) (rxn15281_c0), EC 4.2.1.3, 4.2.1.4
   D-erythro-Isocitric acid ⇌ H2O + cis-Aconitate  (cytosol)
   Genes: HFBJIN_00395

7. citrate hydroxymutase (rxn15171_c0), EC 4.2.1.3, 4.2.1.4
   Citrate ⇌ D-threo-Isocitric acid  (cytosol)
   Genes: HFBJIN_00395

8. citrate hydroxymutase (rxn15172_c0), EC 4.2.1.3, 4.2.1.4
   Citrate ⇌ D-erythro-Isocitric acid  (cytosol)
   Genes: HFBJIN_00395

Genes: HFBJIN_12180, HFBJIN_16740, HFBJIN_16900, HFBJIN_00395